Phenylobacterium-zucineum (paromita98/RECONSTRUCTION-OF-GENOME-SCALE-METABOLIC-MODEL): pyruvate fermentation to (R)-acetoin I
Organism: Phenylobacterium zucineum
8 reactions and 7 genes.

1. (R)-Acetoin:NAD+ oxidoreductase, EC 1.1.1.303
   NAD + (-)-acetoin <=> H+ + NADH + DTYL  (cytosol)
   Genes: (NC_011143_1_136207_137133 or NC_011143_1_51556_52482 or NC_011144_1_1954855_1953890 or NC_011144_1_2393209_2394117) and (NC_011144_1_1953398_1952442 or NC_011144_1_2394179_2395132)

2. pyruvate:pyruvate acetaldehydetransferase (decarboxylating), EC 2.2.1.6, 4.1.3.18
   2 Pyruvate + H+ => CO2 + ALCTT  (cytosol)
   Genes: NC_011144_1_967268_965556
   KEGG R00006; MetaNetX MNXR106335

3. 2-Acetolactate pyruvate-lyase (carboxylating), EC 2.2.1.6, 4.1.3.18
   ALCTT + TPP <=> Pyruvate + 2-Hydroxyethyl-ThPP  (cytosol)
   Genes: NC_011144_1_967268_965556
   KEGG R03050; MetaNetX MNXR107912

4. pyruvate:thiamin diphosphate acetaldehydetransferase (decarboxylating), EC 2.2.1.6, 4.1.3.18
   Pyruvate + H+ + TPP => CO2 + 2-Hydroxyethyl-ThPP  (cytosol)
   Genes: NC_011144_1_967268_965556
   KEGG R00014; MetaNetX MNXR102428

5. (S)-2-Aceto-2-hydroxybutanoate pyruvate-lyase (carboxylating), EC 2.2.1.6, 4.1.3.18
   2-Hydroxyethyl-ThPP + 2-Oxobutyrate <=> TPP + 2-Aceto-2-hydroxybutanoate  (cytosol)
   Genes: NC_011144_1_967268_965556

6. (S)-2-Acetolactate pyruvate-lyase (carboxylating), EC 2.2.1.6, 4.1.3.18
   TPP + (2S)-2-hydroxy-2-methyl-3-oxobutanoate <=> Pyruvate + 2-Hydroxyethyl-ThPP  (cytosol)
   Genes: NC_011144_1_967268_965556

7. pyruvate:2-oxobutanoate acetaldehydetransferase (decarboxylating), EC 2.2.1.6, 4.1.3.18
   Pyruvate + H+ + 2-Oxobutyrate => CO2 + 2-Aceto-2-hydroxybutanoate  (cytosol)
   Genes: NC_011144_1_967268_965556

8. pyruvate:pyruvate acetaldehydetransferase (decarboxylating), EC 2.2.1.6, 4.1.3.18
   2 Pyruvate + H+ => CO2 + (2S)-2-hydroxy-2-methyl-3-oxobutanoate  (cytosol)
   Genes: NC_011144_1_967268_965556

Genes: NC_011144_1_967268_965556, NC_011143_1_136207_137133, NC_011143_1_51556_52482, NC_011144_1_1954855_1953890, NC_011144_1_2393209_2394117, NC_011144_1_1953398_1952442, NC_011144_1_2394179_2395132